Fatty Acid Metabolism in Brochothrix thermosphacta DSM 20171 FSL F6 1036
Subsystem of EMBL GEMs Brochothrix thermosphacta DSM 20171 FSL F6 1036, a genome-scale metabolic model of Brochothrix thermosphacta DSM 20171 FSL F6 1036. It holds 4 reactions.
The model file names no subsystems; reactions are grouped by the subsystem or pathway that their identifiers have in BiGG, VMH, KEGG or MetaCyc, so a group may be only a fragment of its pathway.

1. FAO10
   ATP + 9 CoA + 7 FAD + 8 H2O + 8 NAD+ + Octadecenoate (n-C18:1) -> 9 Acetyl-CoA + AMP + 7 FADH2 + 8 H+ + 8 NADH + Diphosphate  (cytosol)

2. Fatty acid synthase  n C80   lumped reaction (FAS80_L), EC 2.3.1.85
   Acetyl-CoA + 8 H+ + 3 Malonyl-CoA + 6 NADPH -> 3 CO2 + 4 CoA + 2 H2O + 6 NADP+ + Octanoate (n-C8:0)  (cytosol)

3. PLIPA1E180, EC 3.1.1.32
   H2O + Phosphatidylethanolamine (dioctadecanoyl, n-C18:0) -> 2-Acyl-sn-glycero-3-phosphoethanolamine (n-C18:0) + H+ + Octadecanoate (n-C18:0)  (cytosol)

4. FAS200
   3 H+ + Malonyl-CoA + 2 NADPH + Octadecanoate (n-C18:0) -> CO2 + CoA + H2O + 2 NADP+ + Arachidic acid  (cytosol)